# Glycolysis / Gluconeogenesis - Staphylococcus sp. NRL 16/872
KEGG pathway staz00010
Organism: Staphylococcus sp. NRL 16/872 (Prokaryotes > Bacteria > Bacilli > Staphylococcus)
The steps and any description are KEGG's general ones. This genome's genes are matched to them by orthology.
Only part of this genome's gene assignments is listed here.
Class: Metabolism > Carbohydrate metabolism

[Reactions]
* alpha-D-Glucose 6-phosphate <=> D-Fructose 6-phosphate (R13199, EC 5.3.1.9). Catalysed by glucose-6-phosphate isomerase: MT340_009585.
* D-Fructose 6-phosphate => D-Fructose 1,6-bisphosphate. ATP + D-Fructose 6-phosphate <=> ADP + D-Fructose 1,6-bisphosphate (R00756, EC 2.7.1.11). Catalysed by 6-phosphofructokinase 1: pfkA (MT340_006000).
* Glycerone phosphate <=> D-Glyceraldehyde 3-phosphate. D-Glyceraldehyde 3-phosphate <=> Glycerone phosphate (R01015, EC 5.3.1.1). Catalysed by triosephosphate isomerase (TIM): tpiA (MT340_010060).
* D-Glyceraldehyde 3-phosphate <=> 3-Phospho-D-glyceroyl phosphate. D-Glyceraldehyde 3-phosphate + Orthophosphate + NAD+ <=> 3-Phospho-D-glyceroyl phosphate + NADH + H+ (R01061, EC 1.2.1.12). Catalysed by glyceraldehyde 3-phosphate dehydrogenase (phosphorylating): gap (MT340_010070).
* Phosphoenolpyruvate => Pyruvate. ATP + Pyruvate <=> ADP + Phosphoenolpyruvate (R00200, EC 2.7.1.40). Catalysed by pyruvate kinase: pyk (MT340_006005).
* Oxaloacetate => Phosphoenolpyruvate. ATP + Oxaloacetate <=> ADP + Phosphoenolpyruvate + CO2 (R00341, EC 4.1.1.49). Catalysed by phosphoenolpyruvate carboxykinase (ATP): pckA (MT340_005560).
* Enzyme N6-(dihydrolipoyl)lysine <=> Enzyme N6-(lipoyl)lysine. Enzyme N6-(dihydrolipoyl)lysine + NAD+ <=> Enzyme N6-(lipoyl)lysine + NADH + H+ (R07618, EC 1.8.1.4). Catalysed by dihydrolipoyl dehydrogenase: lpdA (MT340_008670).
* alpha-D-Glucose 6-phosphate <=> beta-D-Glucose 6-phosphate (R02739, EC 5.3.1.9). Catalysed by glucose-6-phosphate isomerase: MT340_009585.
* alpha-D-Glucose 6-phosphate <=> beta-D-Fructose 6-phosphate (R02740, EC 5.3.1.9). Catalysed by glucose-6-phosphate isomerase: MT340_009585.
* Pyruvate <=> Phosphoenolpyruvate. ATP + Pyruvate + Orthophosphate <=> AMP + Phosphoenolpyruvate + Diphosphate (R00206, EC 2.7.9.1). Catalysed by pyruvate, orthophosphate dikinase: ppdK (MT340_001705).
* D-Glucose => alpha-D-Glucose 6-phosphate. Protein N(pi)-phospho-L-histidine + D-Glucose <=> Protein histidine + alpha-D-Glucose 6-phosphate (R02738, EC 2.7.1.199). Catalysed by glucose PTS system EIICBA or EIICB component: ptsG (MT340_002070).

[Modules complete in this genome]
* Gluconeogenesis, oxaloacetate => fructose-6P (M00003)
